Flagellar assembly - Micavibrio aeruginosavorus EPB
KEGG pathway man02040
Organism: Micavibrio aeruginosavorus EPB (Prokaryotes > Bacteria > Bdellovibrionota > Micavibrio)
Projected from a reference pathway through KEGG orthologs, so not all of it need apply to this organism.
Only part of this genome's gene assignments is listed here.
Class: Cellular Processes > Cell motility

[Genes]
A11S_1641: flagellar basal body P-ring formation protein FlgA [K02386]
A11S_1625: flagellar basal-body rod protein FlgB [K02387]
A11S_1651: flagellar basal-body rod modification protein FlgD [K02389]
A11S_1652: flagellar hook protein FlgE [K02390]
A11S_1639: flagellar basal-body rod protein FlgF [K02391]
A11S_1640: flagellar basal-body rod protein FlgG [K02392]
A11S_1642: flagellar L-ring protein FlgH [K02393]
A11S_1647: flagellar P-ring protein FlgI [K02394]
A11S_1648: peptidoglycan hydrolase FlgJ [K02395]
A11S_2371: flagellar hook-associated protein 1 [K02396]
A11S_2372: flagellar hook-associated protein 3 FlgL [K02397]
A11S_671: flagellar biosynthesis protein FlhA [K02400]
A11S_1618: flagellar biosynthesis protein FlhB [K02401]
A11S_1623: flagellar hook-basal body complex protein FliE [K02408]
A11S_679: flagellar M-ring protein FliF [K02409]
A11S_678: flagellar motor switch protein FliG [K02410]
A11S_677: flagellar assembly protein FliH [K02411]
A11S_662: flagellum-specific ATP synthase [K02412; EC 7.4.2.8]
A11S_663: flagellar protein FliJ [K02413]
A11S_954: hypothetical protein [K02415]
A11S_1636: flagellar motor switch protein FliM [K02416]
A11S_676: flagellar motor switch protein FliN [K02417]
A11S_1628: flagellar protein FliO/FliZ [K02418]
A11S_1629: flagellar biosynthesis protein FliP [K02419]
A11S_1620: flagellar biosynthesis protein FliQ [K02420]
A11S_1619: flagellar biosynthesis protein FliR [K02421]
A11S_675: Flagellar motor rotation protein MotA [K02556]
A11S_939: Flagellar motor rotation protein MotA [K02556]
A11S_1632: Flagellar motor rotation protein MotB [K02557]
A11S_938: Flagellar motor rotation protein MotB [K02557]
A11S_1508: RNA polymerase primary sigma factor [K03086]
A11S_156: RNA polymerase sigma-54 factor [K03092]
A11S_674: two-component system, response regulator FlrC [K10943]
